EMBL GEMs Tropheryma whipplei str Twist: Glycerophospholipid metabolism
Organism: Tropheryma whipplei str Twist
44 reactions and 5 genes.
The model file names no subsystems; reactions are grouped by the subsystem or pathway that their identifiers have in BiGG, VMH, KEGG or MetaCyc, so a group may be only a fragment of its pathway.

1. 2-acyl-glycerophospho-ethanolamine acyltransferase (n-C12:0) (2AGPEAT120)
   2-Acyl-sn-glycero-3-phosphoethanolamine (n-C12:0) + ATP + Dodecanoate (n-C12:0) → AMP + Phosphatidylethanolamine (didodecanoyl, n-C12:0) + Diphosphate  (cytosol)

2. 2-acyl-glycerophospho-ethanolamine acyltransferase (n-C14:0) (2AGPEAT140)
   2-Acyl-sn-glycero-3-phosphoethanolamine (n-C14:0) + ATP + Tetradecanoate (n-C14:0) → AMP + Phosphatidylethanolamine (ditetradecanoyl, n-C14:0) + Diphosphate  (cytosol)

3. 2-acyl-glycerophospho-ethanolamine acyltransferase (n-C16:1) (2AGPEAT161)
   2-Acyl-sn-glycero-3-phosphoethanolamine (n-C16:1) + ATP + Hexadecenoate (n-C16:1) → AMP + Phosphatidylethanolamine (dihexadec-9enoyl, n-C16:1) + Diphosphate  (cytosol)

4. 2-acyl-glycerophospho-ethanolamine acyltransferase (n-C18:0) (2AGPEAT180), EC 2.3.1.40
   2-Acyl-sn-glycero-3-phosphoethanolamine (n-C18:0) + ATP + Octadecanoate (n-C18:0) → AMP + Phosphatidylethanolamine (dioctadecanoyl, n-C18:0) + Diphosphate  (cytosol)

5. 2-acyl-glycerophospho-ethanolamine acyltransferase (n-C18:1) (2AGPEAT181)
   2-Acyl-sn-glycero-3-phosphoethanolamine (n-C18:1) + ATP + Octadecenoate (n-C18:1) → AMP + Phosphatidylethanolamine (dioctadec-11-enoyl, n-C18:1) + Diphosphate  (cytosol)

6. 2-acyl-glycerophospho-glycerol acyltransferase (n-C12:0) (2AGPGAT120)
   2-Acyl-sn-glycero-3-phosphoglycerol (n-C12:0) + ATP + Dodecanoate (n-C12:0) → AMP + Phosphatidylglycerol (didodecanoyl, n-C12:0) + Diphosphate  (cytosol)

7. 2-acyl-glycerophospho-glycerol acyltransferase (n-C14:0) (2AGPGAT140)
   2-Acyl-sn-glycero-3-phosphoglycerol (n-C14:0) + ATP + Tetradecanoate (n-C14:0) → AMP + Phosphatidylglycerol (ditetradecanoyl, n-C14:0) + Diphosphate  (cytosol)

8. 2-acyl-glycerophospho-glycerol acyltransferase (n-C14:1) (2AGPGAT141)
   2-Acyl-sn-glycero-3-phosphoglycerol (n-C14:1) + ATP + Tetradecenoate (n-C14:1) → AMP + Phosphatidylglycerol (ditetradec-7-enoyl, n-C14:1) + Diphosphate  (cytosol)

9. 2-acyl-glycerophospho-glycerol acyltransferase (n-C18:0) (2AGPGAT180)
   2-Acyl-sn-glycero-3-phosphoglycerol (n-C18:0) + ATP + Octadecanoate (n-C18:0) → AMP + Phosphatidylglycerol (dioctadecanoyl, n-C18:0) + Diphosphate  (cytosol)

10. 2-acyl-glycerophospho-glycerol acyltransferase (n-C18:1) (2AGPGAT181)
   2-Acyl-sn-glycero-3-phosphoglycerol (n-C18:1) + ATP + Octadecenoate (n-C18:1) → AMP + Phosphatidylglycerol (dioctadec-11-enoyl, n-C18:1) + Diphosphate  (cytosol)

11. Diacylglycerol kinase (n-C16:0) (DAGK160), EC 2.7.1.107
   1,2-Diacyl-sn-glycerol (dihexadecanoyl, n-C16:0) + ATP → ADP + H+ + 1,2-dihexadecanoyl-sn-glycerol 3-phosphate  (cytosol)

12. CDP-diacylglycerol synthetase (n-C16:0) (DASYN160), EC 2.7.7.41
   CTP + H+ + 1,2-dihexadecanoyl-sn-glycerol 3-phosphate → CDP-1,2-dihexadecanoylglycerol + Diphosphate  (cytosol)
   Genes: WP_044143957.1

13. Phosphatidylglycerol synthase (n-C16:0) (PGSA160), EC 2.7.8.5
   CDP-1,2-dihexadecanoylglycerol + Glycerol 3-phosphate → CMP + H+ + Phosphatidylglycerophosphate (dihexadecanoyl, n-C16:0)  (cytosol)
   Genes: WP_011096571.1

14. Phosphatidylglycerol phosphate phosphatase (n-C16:0) (PGPP160), EC 3.1.3.27
   H2O + Phosphatidylglycerophosphate (dihexadecanoyl, n-C16:0) → Phosphatidylglycerol (dihexadecanoyl, n-C16:0) + Phosphate  (cytosol)

15. Diacylglycerol kinase (n-C16:1) (DAGK161)
   1,2-Diacyl-sn-glycerol (dihexadec-9-enoyl, n-C16:1) + ATP → ADP + H+ + 1,2-dihexadec-9-enoyl-sn-glycerol 3-phosphate  (cytosol)

16. CDP-diacylglycerol synthetase (n-C16:1) (DASYN161), EC 2.7.7.41
   CTP + H+ + 1,2-dihexadec-9-enoyl-sn-glycerol 3-phosphate → CDP-1,2-dihexadec-9-enoylglycerol + Diphosphate  (cytosol)
   Genes: WP_044143957.1

17. Phosphatidylglycerol synthase (n-C16:1) (PGSA161), EC 2.7.8.5
   CDP-1,2-dihexadec-9-enoylglycerol + Glycerol 3-phosphate → CMP + H+ + Phosphatidylglycerophosphate (dihexadec-9-enoyl, n-C16:1)  (cytosol)

18. Phosphatidylglycerol phosphate phosphatase (n-C16:1) (PGPP161), EC 3.1.3.27
   H2O + Phosphatidylglycerophosphate (dihexadec-9-enoyl, n-C16:1) → Phosphatidylglycerol (dihexadec-9-enoyl, n-C16:1) + Phosphate  (cytosol)

19. Phosphatidylserine syntase (n-C16:1) (PSSA161), EC 2.7.8.8
   CDP-1,2-dihexadec-9-enoylglycerol + L-Serine → CMP + H+ + Phosphatidylserine (dihexadec-9-enoyl, n-C16:1)  (cytosol)

20. Phosphatidylserine decarboxylase (n-C16:1) (PSD161), EC 4.1.1.65
   H+ + Phosphatidylserine (dihexadec-9-enoyl, n-C16:1) → CO2 + Phosphatidylethanolamine (dihexadec-9enoyl, n-C16:1)  (cytosol)

21. Lysophospholipase L2 (2-acylglycerophosphotidate, n-C16:0) (LPLIPAL2A160), EC 3.1.1.5
   2-hexadecanoyl-sn-glycerol 3-phosphate + H2O → Glycerol 3-phosphate + 2 H+ + Hexadecanoate (n-C16:0)  (cytosol)

22. Glycerol-3-phosphate acyltransferase (C16:0) (G3PAT160), EC 2.3.1.15
   Glycerol 3-phosphate + Palmitoyl-ACP (n-C16:0ACP) → 1-hexadecanoyl-sn-glycerol 3-phosphate + Acyl carrier protein  (cytosol)

23. 1-hexadecanoyl-sn-glycerol 3-phosphate O-acyltransferase (n-C16:0) (AGPAT160), EC 2.3.1.51
   1-hexadecanoyl-sn-glycerol 3-phosphate + Palmitoyl-ACP (n-C16:0ACP) → Acyl carrier protein + 1,2-dihexadecanoyl-sn-glycerol 3-phosphate  (cytosol)
   Genes: WP_011096503.1

24. Glycerol-3-phosphate dehydrogenase (NAD) (G3PD1), EC 1.1.1.94
   Glycerol 3-phosphate + NAD+ ⇌ Dihydroxyacetone phosphate + H+ + NADH  (cytosol)
   Genes: WP_011096213.1

25. 2-acyl-glycerophospho-ethanolamine acyltransferase (n-C16:0) (2AGPEAT160), EC 2.3.1.40
   2-Acyl-sn-glycero-3-phosphoethanolamine (n-C16:0) + ATP + Hexadecanoate (n-C16:0) → AMP + Phosphatidylethanolamine (dihexadecanoyl, n-C16:0) + Diphosphate  (cytosol)

26. Phospholipase A1 (phosphatidylethanolamine, n-C12:0) (periplasm) (PLIPA1E120pp)
   H2O + Phosphatidylethanolamine (didodecanoyl, n-C12:0) → 2-Acyl-sn-glycero-3-phosphoethanolamine (n-C12:0) + Dodecanoate (n-C12:0) + H+  (periplasm)

27. Phospholipase A1 (phosphatidylethanolamine, n-C14:0) (periplasm) (PLIPA1E140pp)
   H2O + Phosphatidylethanolamine (ditetradecanoyl, n-C14:0) → 2-Acyl-sn-glycero-3-phosphoethanolamine (n-C14:0) + H+ + Tetradecanoate (n-C14:0)  (periplasm)

28. Phospholipase A1 (phosphatidylethanolamine, n-C16:0) (periplasm) (PLIPA1E160pp), EC 3.1.1.32
   H2O + Phosphatidylethanolamine (dihexadecanoyl, n-C16:0) → 2-Acyl-sn-glycero-3-phosphoethanolamine (n-C16:0) + H+ + Hexadecanoate (n-C16:0)  (periplasm)

29. Phospholipase A1 (phosphatidylethanolamine, n-C16:1) (periplasm) (PLIPA1E161pp)
   H2O + Phosphatidylethanolamine (dihexadec-9enoyl, n-C16:1) → 2-Acyl-sn-glycero-3-phosphoethanolamine (n-C16:1) + H+ + Hexadecenoate (n-C16:1)  (periplasm)

30. Phospholipase A1 (phosphatidylethanolamine, n-C18:0) (periplasm) (PLIPA1E180pp), EC 3.1.1.32
   H2O + Phosphatidylethanolamine (dioctadecanoyl, n-C18:0) → 2-Acyl-sn-glycero-3-phosphoethanolamine (n-C18:0) + H+ + Octadecanoate (n-C18:0)  (periplasm)

31. Phospholipase A1 (phosphatidylethanolamine, n-C18:1) (periplasm) (PLIPA1E181pp)
   H2O + Phosphatidylethanolamine (dioctadec-11-enoyl, n-C18:1) → 2-Acyl-sn-glycero-3-phosphoethanolamine (n-C18:1) + H+ + Octadecenoate (n-C18:1)  (periplasm)

32. Phospholipase A1 (phosphatidylglycerol, n-C12:0) (periplasm) (PLIPA1G120pp)
   H2O + Phosphatidylglycerol (didodecanoyl, n-C12:0) → 2-Acyl-sn-glycero-3-phosphoglycerol (n-C12:0) + Dodecanoate (n-C12:0) + H+  (periplasm)

33. Phospholipase A1 (phosphatidylglycerol, n-C14:0) (periplasm) (PLIPA1G140pp)
   H2O + Phosphatidylglycerol (ditetradecanoyl, n-C14:0) → 2-Acyl-sn-glycero-3-phosphoglycerol (n-C14:0) + H+ + Tetradecanoate (n-C14:0)  (periplasm)

34. Phospholipase A1 (phosphatidylglycerol, n-C14:1) (periplasm) (PLIPA1G141pp)
   H2O + Phosphatidylglycerol (ditetradec-7-enoyl, n-C14:1) → 2-Acyl-sn-glycero-3-phosphoglycerol (n-C14:1) + H+ + Tetradecenoate (n-C14:1)  (periplasm)

35. Phospholipase A1 (phosphatidylglycerol, n-C18:0) (periplasm) (PLIPA1G180pp)
   H2O + Phosphatidylglycerol (dioctadecanoyl, n-C18:0) → 2-Acyl-sn-glycero-3-phosphoglycerol (n-C18:0) + H+ + Octadecanoate (n-C18:0)  (periplasm)

36. Phospholipase A1 (phosphatidylglycerol, n-C18:1) (periplasm) (PLIPA1G181pp)
   H2O + Phosphatidylglycerol (dioctadec-11-enoyl, n-C18:1) → 2-Acyl-sn-glycero-3-phosphoglycerol (n-C18:1) + H+ + Octadecenoate (n-C18:1)  (periplasm)

37. Sulfite reductase (SO3R)
   5 H+ + 3 NADH + Sulfite → 3 H2O + Hydrogen sulfide + 3 NAD+  (cytosol)

38. Cardiolipin hydrolase (periplasm, n-C16:0) (CLPNH160pp)
   Cardiolipin (tetrahexadecanoyl, n-C16:0) + H2O → H+ + 1,2-dihexadecanoyl-sn-glycerol 3-phosphate + Phosphatidylglycerol (dihexadecanoyl, n-C16:0)  (periplasm)

39. Phosphatidate phosphatase (periplasmic, n-C16:0) (PAPA160pp), EC 3.1.3.4
   H2O + 1,2-dihexadecanoyl-sn-glycerol 3-phosphate → 1,2-Diacyl-sn-glycerol (dihexadecanoyl, n-C16:0) + Phosphate  (periplasm)

40. Phospholipase A1 (phosphatidate, n-C16:0) (periplasm) (PLIPA1A160pp), EC 3.1.1.32
   H2O + 1,2-dihexadecanoyl-sn-glycerol 3-phosphate → 2-hexadecanoyl-sn-glycerol 3-phosphate + Hexadecanoate (n-C16:0)  (periplasm)

41. Cardiolipin synthase (periplasmic, n-C16:0) (CLPNS160pp)
   2 Phosphatidylglycerol (dihexadecanoyl, n-C16:0) ⇌ Cardiolipin (tetrahexadecanoyl, n-C16:0) + Glycerol  (periplasm)
   Genes: WP_011102318.1

42. Cardiolipin synthase (periplasmic, n-C16:1) (CLPNS161pp)
   2 Phosphatidylglycerol (dihexadec-9-enoyl, n-C16:1) ⇌ Cardiolipin (tetrahexadec-9-enoyl, n-C16:1) + Glycerol  (periplasm)
   Genes: WP_011102318.1

43. Cardiolipin hydrolase (periplasm, n-C16:1) (CLPNH161pp)
   Cardiolipin (tetrahexadec-9-enoyl, n-C16:1) + H2O → H+ + 1,2-dihexadec-9-enoyl-sn-glycerol 3-phosphate + Phosphatidylglycerol (dihexadec-9-enoyl, n-C16:1)  (periplasm)

44. Phosphatidate phosphatase (periplasmic, n-C16:1) (PAPA161pp)
   H2O + 1,2-dihexadec-9-enoyl-sn-glycerol 3-phosphate → 1,2-Diacyl-sn-glycerol (dihexadec-9-enoyl, n-C16:1) + Phosphate  (periplasm)